16bestgem Thalassiosira pseudonana: mixed acid fermentation
Organism: Thalassiosira pseudonana
11 reactions and 49 genes.

reaction | equation | compartment | EC | gene rule | PMID
ALCOHOL-DEHYDROG-RXN: probable alcohol dehydrogenase | ethanol + NAD+ ⇌ acetaldehyde + NADH + H+ | cytosol | - | (THAPSDRAFT_261172) or (THAPSDRAFT_26523 and THAPSDRAFT_268548) or (THAPSDRAFT_24928) or (THAPSDRAFT_1394) or (THAPSDRAFT_30981) or (THAPSDRAFT_263350) or (THAPSDRAFT_26523) or (THAPSDRAFT_268548) | -
DLACTDEHYDROGNAD-RXN: D-lactate dehydrogenase | (R)-lactate + NAD+ ⇌ pyruvate + NADH + H+ | cytosol | - | (THAPSDRAFT_35764) or (THAPSDRAFT_33104) or (THAPSDRAFT_268453) or (THAPSDRAFT_31069) or (THAPSDRAFT_35871) or (THAPSDRAFT_42965) | -
PYRUVFORMLY-RXN: pyruvate formate-lyase | formate + acetyl-CoA ⇌ pyruvate + CoA | cytosol | - | (THAPSDRAFT_36689 and THAPSDRAFT_38597 and THAPSDRAFT_38760 and THAPSDRAFT_36702) or (THAPSDRAFT_263830) or (THAPSDRAFT_263834) | -
FUMHYDR-RXN: fumarate hydratase | (S)-malate ⇌ fumarate + H2O | cytosol | - | (THAPSDRAFT_22464) or (THAPSDRAFT_31993) or (THAPSDRAFT_14942) or (THAPSDRAFT_24123) | -
R601-RXN: succinate dehydrogenase flavoprotein subunit | a menaquinol + fumarate ⇌ a menaquinone + succinate | cytosol | - | (THAPSDRAFT_32945) or (THAPSDRAFT_42475) or (THAPSDRAFT_9849) or (THAPSDRAFT_270145) or (THAPSDRAFT_269017) | -
ISOCITDEH-RXN: IDH (ambiguous) | D-threo-isocitrate + NADP+ ⇌ 2-oxoglutarate + CO2 + NADPH | cytosol | - | (THAPSDRAFT_21640) or (THAPSDRAFT_1456) | -
MALATE-DEH-RXN: cytosolic malate dehydrogenase | (S)-malate + NAD+ ⇌ oxaloacetate + NADH + H+ | cytosol | - | (THAPS_41425) or (THAPS_6835) or (THAPSDRAFT_19541) or (THAPSDRAFT_20726) or (THAPSDRAFT_25953) | -
CITSYN-RXN: precursor of synthase | acetyl-CoA + H2O + oxaloacetate → citrate + CoA + H+ | cytosol | - | (THAPSDRAFT_22362) or (THAPSDRAFT_11411) | -
PEPCARBOX-RXN: phosphoenolpyruvate carboxylase | phosphoenolpyruvate + hydrogencarbonate → phosphate + oxaloacetate | cytosol | - | (THAPSDRAFT_21725) or (THAPSDRAFT_268546 and THAPSDRAFT_34543) or (THAPSDRAFT_268546) or (THAPSDRAFT_34543) | -
PEPDEPHOS-RXN: pyruvate kinase | H+ + phosphoenolpyruvate + ADP → pyruvate + ATP | cytosol | - | (THAPSDRAFT_4875) or (THAPSDRAFT_24770) or (THAPSDRAFT_31810) or (THAPSDRAFT_22345 and THAPSDRAFT_40393) or (THAPSDRAFT_31810 and THAPSDRAFT_264583) or (THAPSDRAFT_264583) or (THAPSDRAFT_11739) or (THAPSDRAFT_22345) or (THAPSDRAFT_40393) | -
PHOSACETYLTRANS-RXN: Acetyl-CoA:orthophosphate acetyltransferase | phosphate + acetyl-CoA ⇌ acetyl phosphate + CoA | cytosol | - | THAPSDRAFT_5687 and THAPSDRAFT_21434 | -